Shewanella_oneidensis_MR-1_SEED_model (cdanielmachado/carveme_paper): Vitamin B6 metabolism
Organism: Shewanella oneidensis
13 reactions and 12 genes.
The model file names no subsystems; reactions are grouped by the subsystem or pathway that their identifiers have in BiGG, VMH, KEGG or MetaCyc, so a group may be only a fragment of its pathway.

- H2O + NAD + D-Erythrose4-phosphate => NADH + 2 H+ + 4-Phosphoerythronate in the cytosol_0. D-erythrose 4-phosphate:NAD+ oxidoreductase (EC 1.2.1.72), encoded by (SO2345 or SO0538) or SO0931.
- NAD + 4-Phosphoerythronate <=> NADH + H+ + 2-Oxo-3-hydroxy-4-phosphobutanoate in the cytosol_0. 4-phospho-D-erythronate:NAD+ 2-oxidoreductase (EC 1.1.1.290), encoded by SO3071.
- 2-Oxoglutarate + 4-(Phosphonooxy)-threonine <=> L-Glutamate + 2-Oxo-3-hydroxy-4-phosphobutanoate in the cytosol_0. O-Phospho-4-hydroxy-L-threonine:2-oxoglutarate aminotransferase (EC 2.6.1.52), encoded by SO2410.
- H2O + O2 + Pyridoxal <=> H2O2 + H+ + 4-Pyridoxate in the cytosol_0. Pyridoxal:oxygen 4-oxidoreductase (EC 1.2.3.1, 1.2.3.8), encoded by NP_718614.1 or NP_718613.1.
- NAD + 4-(Phosphonooxy)-threonine <=> NADH + H+ + 2-Amino-3-oxo-4-phosphonooxybutyrate in the cytosol_0. NAD-dependent threonine 4-phosphate dehydrogenase (EC 1.1.1.262), encoded by SO3638 or SO3638.
- H+ + 2-Amino-3-oxo-4-phosphonooxybutyrate => CO2 + 3-Amino-2-oxopropyl phosphate in the cytosol_0. rxn05116, encoded by SO3638.
- 1-deoxy-D-xylulose5-phosphate + 3-Amino-2-oxopropyl phosphate => 2 H2O + Phosphate + H+ + Pyridoxine phosphate in the cytosol_0. pyridoxine 5'-phosphate synthase (EC 2.6.99.2), encoded by SO1351.
- ATP + Pyridoxol <=> ADP + H+ + Pyridoxine phosphate in the cytosol_0. ATP pyridoxine 5 phosphotransferase (EC 2.7.1.-, 2.7.1.35), encoded by SO3414.
- O2 + Pyridoxine phosphate => Pyridoxal phosphate + H2O2 in the cytosol_0. Pyridoxine 5-phosphate:oxygen oxidoreductase (deaminating) (EC 1.4.3.5), encoded by SO2895.
- ATP + Pyridoxal <=> ADP + Pyridoxal phosphate + H+ in the cytosol_0. ATP:pyridoxal 5'-phosphotransferase (EC 2.7.1.35), encoded by SO3414.
- H2O + 4-(Phosphonooxy)-threonine => Phosphate + 4-Hydroxy-L-threonine in the cytosol_0. O-Phospho-4-hydroxy-L-threonine phospho-lyase (adding water) (EC 4.2.3.1), encoded by SO3413.
- ATP + PM <=> ADP + H+ + Pyridoxamine phosphate in the cytosol_0. ATP:pyridoxal 5'-phosphotransferase (EC 2.7.1.35), encoded by SO3414.
- H2O + O2 + Pyridoxamine phosphate => NH3 + Pyridoxal phosphate + H2O2 in the cytosol_0. Pyridoxamine-5'-phosphate:oxygen oxidoreductase (deaminating) (EC 1.4.3.5), encoded by SO2895.